bin.107 (ParkinsonLab/Chicken_microbiome): genome-scale metabolic model of an organism or community that the file does not name
File Caccovivens_sp944345705_corn_gapFilled_adapted.xml in the GitHub repository ParkinsonLab/Chicken_microbiome.
Caccovivens_sp944345705_corn_absorbed_2fibre_gapFilled

The model has 568 reactions, 599 metabolites and 62 genes. Metabolites by compartment: cytosol 500, extracellular space 96, periplasm 3.
The model file names no subsystems; reactions are grouped by the subsystem or pathway that their identifiers have in BiGG, VMH, KEGG or MetaCyc, so a group may be only a fragment of its pathway.

Subsystems (reactions, genes):
- Exchange and demand reactions: 98, 0
- Reactions with no subsystem: 89, 1
- Transport: 68, 9
- ethanol degradation II: 26, 2
- octane oxidation: 25, 1
- hypotaurine degradation: 25, 1
- aromatic biogenic amine degradation (bacteria): 25, 1
- limonene degradation IV (anaerobic): 25, 1
- Purine metabolism: 19, 0
- Transport, extracellular: 16, 2
- tRNA charging: 14, 15
- Pyrimidine metabolism: 14, 0
- Porphyrin and chlorophyll metabolism: 13, 0
- mandelate degradation I: 11, 1
- glycolysis III (from glucose): 9, 5
- gluconeogenesis I: 9, 5
- glycolysis I (from glucose 6-phosphate): 9, 5
- glycolysis II (from fructose 6-phosphate): 9, 5
- Pantothenate and CoA biosynthesis: 9, 0
- Terpenoid backbone biosynthesis: 9, 0
- m-cresol degradation: 8, 1
- 2,5-xylenol and 3,5-xylenol degradation: 8, 1
- di-trans,poly-cis-undecaprenyl phosphate biosynthesis: 8, 1
- heterolactic fermentation: 7, 6
- Arginine and proline metabolism: 7, 0
- Transport, Mitochondrial: 7, 0
- PEPTIDOGLYCANSYN-PWY2: 6, 5
- L-tryptophan degradation V (side chain pathway): 6, 2
- Calvin-Benson-Bassham cycle: 6, 3
- 1,3-dimethylbenzene degradation to 3-methylbenzoate: 6, 1
- 1,4-dimethylbenzene degradation to 4-methylbenzoate: 6, 1
- 3-chlorotoluene degradation II: 6, 1
- D-phenylglycine degradation: 6, 1
- toluene degradation to benzoate: 6, 1
- Glycine, serine and threonine metabolism: 6, 0
- Bifidobacterium shunt: 5, 4
- BIFIDOSHUNT2: 5, 4
- peptidoglycan maturation (meso-diaminopimelate containing): 5, 1
- Glycolysis / Gluconeogenesis: 5, 0
- Phenylalanine, tyrosine and tryptophan biosynthesis: 5, 0
- Folate biosynthesis: 5, 0
- UDP-N-acetylmuramoyl-pentapeptide biosynthesis II (lysine-containing): 4, 4
- UDP-N-acetylmuramoyl-pentapeptide biosynthesis I (meso-diaminopimelate containing): 4, 4
- sedoheptulose bisphosphate bypass: 4, 1
- formaldehyde assimilation II (assimilatory RuMP Cycle): 4, 1
- 1,3-propanediol biosynthesis (engineered): 4, 1
- pentose phosphate pathway (non-oxidative branch) II: 4, 1
- ethylene glycol degradation: 4, 0
- L-lactaldehyde degradation (anaerobic): 4, 0
- PWY-8440: 4, 0
- FUCDEGRA-NP: 4, 0
- pyrimidine deoxyribonucleotides de novo biosynthesis II: 4, 1
- adenosine deoxyribonucleotides de novo biosynthesis II: 4, 1
- guanosine deoxyribonucleotides de novo biosynthesis II: 4, 1
- Transport, Outer Membrane Porin: 4, 0
- Nicotinate and nicotinamide metabolism: 4, 0
- Amino sugar and nucleotide sugar metabolism: 4, 0
- Pentose phosphate pathway: 4, 0
- arsenate detoxification I: 3, 7
- pyruvate fermentation to ethanol I: 3, 2
- reductive monocarboxylic acid cycle: 3, 2
- (S)-lactate fermentation to propanoate, acetate and hydrogen: 3, 2
- formaldehyde assimilation I (serine pathway): 3, 2
- Entner-Doudoroff pathway III (semi-phosphorylative): 3, 2
- UDP-N-acetylmuramoyl-pentapeptide biosynthesis III (meso-diaminopimelate containing): 3, 3
- L-lysine biosynthesis I: 3, 1
- thioredoxin pathway: 3, 1
- Inorganic Ion Transport and Metabolism: 3, 2
- L-asparagine biosynthesis III (tRNA-dependent): 3, 3
- Methane metabolism: 3, 0
- PWY2B4Q-9: 2, 4
- arsenate detoxification III (mycothiol): 2, 6
- oleandomycin activation/inactivation: 2, 4
- poly(ribitol phosphate) wall teichoic acid biosynthesis I (B. subtilis): 2, 4
- arsenate detoxification II: 2, 6
- molybdenum cofactor biosynthesis: 2, 6
- roxarsone degradation I: 2, 6
- PWY-8421: 2, 4
- PWY-8422: 2, 4
- PWY-8423: 2, 4
- PI-ABC-TRANS: 2, 5
- adenosine ribonucleotides de novo biosynthesis: 2, 1
- L-methionine degradation I (to L-homocysteine): 2, 1
- S-adenosyl-L-methionine cycle II: 2, 1
- S-adenosyl-L-methionine salvage I: 2, 1
- S-adenosyl-L-methionine biosynthesis: 2, 1
- PWY-6151-GS: 2, 1
- acetylene degradation: 2, 2
- ethanolamine utilization: 2, 2
- purine nucleobases degradation II (anaerobic): 2, 2
- lactate fermentation to acetate, CO2 and hydrogen (Desulfovibrionales): 2, 2
- peptidoglycan recycling I: 2, 2
- putrescine degradation I: 2, 1
- L-lysine degradation I: 2, 1
- putrescine degradation IV: 2, 1
- putrescine degradation V: 2, 1
- L-lysine degradation X: 2, 1
- (S)-propane-1,2-diol degradation: 2, 2
- reductive glycine pathway of autotrophic CO2 fixation: 2, 2
- 4-hydroxymandelate degradation: 2, 1
- 4-nitrotoluene degradation I: 2, 2
- p-cymene degradation to p-cumate: 2, 2
- (-)-dehydrodiconiferyl alcohol degradation: 2, 2
- glycerol degradation III: 2, 1
- pyruvate fermentation to ethanol III: 2, 2
- L-lysine biosynthesis II: 2, 1
- L-lysine biosynthesis III: 2, 1
- L-lysine biosynthesis VI: 2, 1
- bile acid 7alpha-dehydroxylation: 2, 1
- Dummy subsystem: 2, 1
- L-alanine biosynthesis III: 2, 2
- molybdopterin biosynthesis: 2, 2
- thiazole component of thiamine diphosphate biosynthesis II: 2, 2
- thiazole component of thiamine diphosphate biosynthesis I: 2, 2
- [2Fe-2S] iron-sulfur cluster biosynthesis: 2, 2
- tRNA-uridine 2-thiolation and selenation (bacteria): 2, 2
- bis(guanylyl molybdopterin) cofactor sulfurylation: 2, 2
- cytidylyl molybdenum cofactor sulfurylation: 2, 2
- THIAZOLE-SYN-GS1: 2, 2
- Transport, Inner Membrane: 2, 0
- Alanine, aspartate and glutamate metabolism: 2, 0
- Riboflavin metabolism: 2, 0
- D-Glutamine and D-glutamate metabolism: 2, 0
- Glutathione metabolism: 2, 0
- Nucleotide Salvage Pathway: 2, 0
- Thiamine metabolism: 2, 0
- Starch and sucrose metabolism: 2, 0
- Glycerophospholipid metabolism: 2, 0
- Sulfur metabolism: 2, 0
- Glycerolipid metabolism: 2, 0
- Valine, leucine and isoleucine degradation: 2, 0
- Galactose metabolism: 2, 0
- Peptidoglycan biosynthesis: 2, 0
- pyrimidine deoxyribonucleotides de novo biosynthesis III: 1, 4
- UTP and CTP dephosphorylation II: 1, 4
- pyrimidine deoxyribonucleotides de novo biosynthesis I: 1, 4
- UTP and CTP dephosphorylation I: 1, 4
- pyrimidine deoxyribonucleotides biosynthesis from CTP: 1, 4
- poly(ribitol phosphate) wall teichoic acid biosynthesis II (S. aureus): 1, 4
- poly(3-O-beta-D-glucopyranosyl-N-acetylgalactosamine 1-phosphate) wall teichoic acid biosynthesis: 1, 4
- ATP biosynthesis: 1, 4
- poly(glycerol phosphate) wall teichoic acid biosynthesis: 1, 4
- EXC-STARCH-N27: 1, 4
- NA-F0F1ATPSYN: 1, 4
- L-lysine fermentation to acetate and butanoate: 1, 1
- gallate degradation III (anaerobic): 1, 1
- acetate and ATP formation from acetyl-CoA I: 1, 1
- sulfoacetaldehyde degradation I: 1, 1
- pyruvate fermentation to acetate II: 1, 1
- sulfolactate degradation II: 1, 1
- trans-4-hydroxy-L-proline degradation II: 1, 1
- L-arabinose degradation III: 1, 1
- D-galacturonate degradation II: 1, 1
- D-galactarate degradation II: 1, 1
- D-glucarate degradation II: 1, 1
- D-glucuronate degradation II: 1, 1
- L-lyxonate degradation: 1, 1
- D-xylose degradation V: 1, 1
- glycine biosynthesis III: 1, 2
- L-threonine degradation I: 1, 1
- reductive acetyl coenzyme A pathway I (homoacetogenic bacteria): 1, 1
- formate assimilation into 5,10-methylenetetrahydrofolate: 1, 1
- folate polyglutamylation: 1, 1
- folate transformations I: 1, 1
- LWP-GS: 1, 1
- aminopropanol phosphate biosynthesis II: 1, 1
- L-threonine degradation III (to methylglyoxal): 1, 1
- L-threonine degradation II: 1, 1
- photorespiration II: 1, 1
- purine deoxyribonucleosides salvage: 1, 1
- pyridoxal 5'-phosphate biosynthesis I: 1, 1
- CMP-legionaminate biosynthesis I: 1, 1
- UDP-N-acetyl-D-glucosamine biosynthesis I: 1, 1
- ethanol degradation I: 1, 1
- L-valine degradation II: 1, 1
- pyruvate fermentation to ethanol II: 1, 1
- 3-methylbutanol biosynthesis (engineered): 1, 1
- pyruvate fermentation to isobutanol (engineered): 1, 1
- butanol and isobutanol biosynthesis (engineered): 1, 1
- Transport, chloroplast: 1, 1
- pyruvate fermentation to butanoate: 1, 1
- reductive TCA cycle I: 1, 1
- incomplete reductive TCA cycle: 1, 1
- reductive TCA cycle II: 1, 1
- pyruvate fermentation to butanol I: 1, 1
- pyruvate fermentation to acetone: 1, 1
- pyruvate fermentation to hexanol (engineered): 1, 1
- isopropanol biosynthesis (engineered): 1, 1
- PWY-8189: 1, 1
- PWY-8275: 1, 1
- PYR-ACCOA-FROX: 1, 1
- L-selenocysteine biosynthesis I (bacteria): 1, 1
- queuosine biosynthesis: 1, 1
- queuosine biosynthesis III (queuosine salvage): 1, 1
- acyl-[acyl-carrier protein] thioesterase pathway: 1, 1
- palmitoleate biosynthesis II (plants and bacteria): 1, 1
- palmitate biosynthesis II (type II fatty acid synthase): 1, 1
- cis-vaccenate biosynthesis: 1, 1
- stearate biosynthesis II (bacteria and plants): 1, 1
- palmitate biosynthesis I (type I fatty acid synthase): 1, 1
- palmitoleate biosynthesis I (from (5Z)-dodec-5-enoate): 1, 1
- bacterial bioluminescence: 1, 1
- mycobacterial sulfolipid biosynthesis: 1, 1
- anteiso-branched-chain fatty acid biosynthesis: 1, 1
- odd iso-branched-chain fatty acid biosynthesis: 1, 1
- even iso-branched-chain fatty acid biosynthesis: 1, 1
- PWY-8279: 1, 1
- stearate biosynthesis IV: 1, 1
- Oxidative Phosphorylation: 1, 2
- Cysteine Metabolism: 1, 0
- Taurine and hypotaurine metabolism: 1, 0
- D-Alanine metabolism: 1, 0
- superpathway of chorismate metabolism: 1, 0
- beta-Alanine metabolism: 1, 0
- Carbon fixation in photosynthetic organisms: 1, 0
- One carbon pool by folate: 1, 0
- Valine, leucine and isoleucine biosynthesis: 1, 0
- L-leucine degradation I: 1, 0
- Vitamin B6 metabolism: 1, 0
- L-isoleucine degradation I: 1, 0
- Lysine biosynthesis: 1, 0
- superpathway of purine nucleotides de novo biosynthesis II: 1, 0
- glycine betaine biosynthesis IV (from glycine): 1, 0
- Carbon fixation pathways in prokaryotes: 1, 0
- enterobacterial common antigen biosynthesis: 1, 0
- superpathway of phospholipid biosynthesis I (bacteria): 1, 0
- Threonine and Lysine Metabolism: 1, 0
- purine nucleobases degradation I (anaerobic): 1, 0
- Citrate cycle (TCA cycle): 1, 0
- 5'-deoxyadenosine degradation I: 1, 0

Biomass reaction Bacterial Gram-positive biomass reaction: 36.5026 H2O + 41.3099 ATP + 0.131709 L-Methionine + 0.00516549 S-Adenosyl-L-methionine + 0.00516549 CoA + 0.00516549 NADP + 0.31049 L-Alanine + 0.475007 Glycine + 0.00516549 NAD + 0.00516549 Tetrahydrofolate + 0.00516549 10-Formyltetrahydrofolate + 0.21682 L-Threonine + 0.375631 L-Lysine + 0.00189231 Bactoprenyl diphosphate + 0.00516549 Heme + 0.00729432 Mn2+ + 0.00729432 Zn2+ + 0.00729432 Co2+ + 0.00729432 fe3 + 0.00729432 Ca2+ + 0.00729432 Cu2+ + 0.00729432 Fe2+ + 0.00516549 GSH + 0.0660921 L-Cysteine + 0.128856 L-Tyrosine + 0.224428 L-Arginine + 0.172125 L-Aspartate + 0.0950965 L-Histidine + 0.313819 L-Isoleucine + 0.403209 L-Leucine + 0.204458 L-Phenylalanine + 0.186865 L-Proline + 0.25153 L-Serine + 0.357087 L-Valine + 0.00516549 ACP + 0.00729432 K+ + 0.00729432 Mg + 0.0142772 dATP + 0.0401911 CTP + 0.02779 dCTP + 0.0652348 GTP + 0.02779 dGTP + 0.0434226 UTP + 0.302882 L-Glutamine + 0.302882 L-Glutamate + 0.172125 L-Asparagine + 0.0142772 TTP + 0.0632392 L-Tryptophan + 0.00729432 Sulfate + 0.00729432 Cl- + 0.00516549 FAD + 0.00516549 TPP + 0.00516549 Putrescine + 0.00516549 Spermidine + 0.00516549 5-Methyltetrahydrofolate + 0.00516549 Pyridoxal phosphate + 0.00516549 Riboflavin + 0.00516549 Calomide + 0.00516549 Siroheme + 0.00868944 Phosphatidylglycerol dioctadecanoyl + 0.00868944 Stearoylcardiolipin (B. subtilis) + 0.00868944 Diisoheptadecanoylphosphatidylglycerol + 0.00868944 Isoheptadecanoylcardiolipin (B. subtilis) + 0.00868944 Dianteisoheptadecanoylphosphatidylglycerol + 0.00868944 Anteisoheptadecanoylcardiolipin (B. subtilis) + 0.00868944 phosphatidylethanolamine dioctadecanoyl + 0.00868944 Dianteisoheptadecanoylphosphatidylethanolamine + 0.00868944 Diisoheptadecanoylphosphatidylethanolamine + 0.00189231 tcam + 0.00189231 Peptidoglycan polymer (n subunits) + 0.00189231 glycerol teichoic acid (n=45), linked, unsubstituted + 0.00189231 glycerol teichoic acid (n=45), linked, D-ala substituted + 0.00189231 glycerol teichoic acid (n=45), linked, glucose substituted + 0.00189231 Stearoyllipoteichoic acid (n=24), linked, unsubstituted + 0.00189231 Isoheptadecanoyllipoteichoic acid (n=24), linked, unsubstituted + 0.00189231 Anteisoheptadecanoyllipoteichoic acid (n=24), linked, unsubstituted + 0.00189231 Stearoyllipoteichoic acid (n=24), linked, glucose substituted + 0.00189231 Isoheptadecanoyllipoteichoic acid (n=24), linked, glucose substituted + 0.00189231 Anteisoheptadecanoyllipoteichoic acid (n=24), linked, glucose substituted + 0.00189231 Stearoyllipoteichoic acid (n=24), linked, N-acetyl-D-glucosamine + 0.00189231 Isoheptadecanoyllipoteichoic acid (n=24), linked, N-acetyl-D-glucosamine + 0.00189231 Anteisoheptadecanoyllipoteichoic acid (n=24), linked, N-acetyl-D-glucosamine + 0.00189231 Stearoyllipoteichoic acid (n=24), linked, D-alanine substituted + 0.00189231 Isoheptadecanoyllipoteichoic acid (n=24), linked, D-alanine substituted + 0.00189231 Anteisoheptadecanoyllipoteichoic acid (n=24), linked, D-alanine substituted => 41.257 ADP + 41.2497 Phosphate + 41.257 H+ + 0.285898 PPi + 0.00516549 apo-ACP + 0.00516549 Dimethylbenzimidazole + 0.00516549 Cobinamide + 0.00756924 Peptidoglycan polymer (n-1 subunits) + Biomass